A KEGG organism pathway
Organism: Acinetobacter sp. Ac-14 (Prokaryotes > Bacteria > other Gammaproteobacteria > Acinetobacter)
The steps and any description are KEGG's general ones. This genome's genes are matched to them by orthology.
Only part of this genome's gene assignments is listed here.

Reactions
  2-Aminoethylphosphonate => Phosphonoacetaldehyde. 2-Aminoethylphosphonate + Pyruvate <=> Phosphonoacetaldehyde + L-Alanine (R04152, EC 2.6.1.37). Catalysed by 2-aminoethylphosphonate-pyruvate transaminase: phnW (IOD65_12245).

Name of this pathway: Phosphonate and phosphinate metabolism - Acinetobacter sp. Ac-14
KEGG pathway acic00440
Class: Metabolism > Metabolism of other amino acids

Natural products containing carbon-phosphorous bonds, so-called C-P compounds, are derivatives of phosphonate and phosphinate with substitution of alkyl group for hydrogen of phosphorus-hydrogen bonds. C-P compounds have been found in many organisms, but only protists and bacteria, mostly Actinobacteria, have biosynthetic capacity. A common reaction in the biosynthetic pathway is C-P bond forming reaction from phosphoenolpyruvate (PEP) to phosphonopyruvate (PnPy) catalyzed by PEP phosphomutase. 2-Aminoethylphosphonate (AEP) is the most abundant C-P compound in the natural world. AEP derivatives include phosphonoprotein, phosphonoglycan, and phosphonolipid. Other known C-P compounds are bioactive substances used in medicine (antibiotics) and agriculture (herbicide) such as fosfomycin, FR-33289, rhizocticin, and bialaphos.
